One subsystem of AGORA2 Salmonella enterica subsp enterica serovar Agona str 03 O 05, a genome-scale metabolic model of Salmonella enterica subsp enterica serovar Agona str 03 O 05, version 2.01: 35 reactions and 39 genes.

reaction | equation | compartment | EC | gene rule | PMID
acyl-CoA dehydrogenase (Isobutiryl-CoA) | 2 isobutyryl-CoA(4-) + O2 → 2 2-Methylprop-2-enoyl-CoA + 2 H2O | cytosol | 1.3.8.1 | SA03_RS25520 | -
(2S)-alpha-Leucine 2,3-aminomutase | L-leucine ⇌ (3R)-beta-Leucine | cytosol | - | SA03_RS12380 | -
dihydroxy-acid dehydratase (2,3-dihydroxy-3-methylbutanoate) | (R)-2,3-Dihydroxy-3-methylbutanoate → 3-methyl-2-oxobutanoate + H2O | cytosol | 4.2.1.9 | 1265636.3.709.peg | -
3-methyl-2-oxobutanoate synthase | 3-Carboxy-3-hydroxy-4-methylpentanoate + CoA + H+ ⇌ 3-methyl-2-oxobutanoate + Acetyl-CoA + H2O | cytosol | 2.3.3.13, 4.1.3.12 | 1265636.3.412.peg | -
Valine Transaminase | 2-Oxoglutarate + L-valine ⇌ 3-methyl-2-oxobutanoate + L-glutamate | cytosol | 2.6.1.42, 2.6.1.6 | 1265636.3.710_18.peg | -
Valine-pyruvate aminotransferase, reversible | Pyruvate + L-valine ⇌ 3-methyl-2-oxobutanoate + L-alanine | cytosol | 2.6.1.66 | 1265636.3.3225.peg | -
Isoleucine Transaminase | 2-Oxoglutarate + L-isoleucine ⇌ 3-methyl-2-oxopentanoate + L-glutamate | cytosol | 2.6.1.42 | 1265636.3.710_18.peg | -
2-oxoisovalerate dehydrogenase (acylating; 3-methyl-2-oxopentanoate) | 3-methyl-2-oxopentanoate + CoA + NAD+ → 2-methylbutanoyl-CoA(4-) + CO2 + NADH | cytosol | 1.2.1.25 | - | -
(S)-2-methylbutanoyl-CoA:oxygen 2,3-oxidoreductase | 2 2-methylbutanoyl-CoA(4-) + O2 → 2 2-methylcrotonoyl-CoA(4-) + 2 H2O | cytosol | 1.3.8.1 | SA03_RS25520 | -
Leucine Transaminase | 2-Oxoglutarate + L-leucine ⇌ 4-methyl-2-oxopentanoate + L-glutamate | cytosol | 2.6.1.42, 2.6.1.6, 2.6.1.67 | 1265636.3.710_18.peg | -
2-oxoisovalerate dehydrogenase (acylating; 4-methyl-2-oxopentaoate) | 4-methyl-2-oxopentanoate + CoA + NAD+ ⇌ CO2 + Isovaleryl-CoA + NADH | cytosol | 1.2.1.25 | - | -
3 hydroxyisobutyrate dehydrogenase | 3-hydroxy-2-methylpropanoate + NAD+ → 2-methyl-3-oxopropanoate + H+ + NADH | cytosol | 1.1.1.31 | SA03_RS21480 or SA03_RS09995 | -
methylmalonate-semialdehyde dehydrogenase | 2-methyl-3-oxopropanoate + CoA + NAD+ → CO2 + NADH + Propanoyl-CoA | cytosol | 1.2.1.27 | SA03_RS27225 | -
(2R,3S)-3-methylmalate:NAD+ oxidoreductase | D-erythro-3-Methylmalate + NAD+ → 2-Oxobutanoate + CO2 + NADH | cytosol | - | 1265636.3.411.peg | -
(S)-2-Aceto-2-hydroxybutanoate pyruvate-lyase (carboxylating) | 2-Oxobutanoate + Hydroxy ethyl Thiamin diphosphate ⇌ (S)-2-Aceto-2-hydroxybutanoate + Thiamine diphosphate | cytosol | 2.2.1.6 | 1265636.3.1714_6.peg or 1265636.3.1715_7.peg or 1265636.3.414_6.peg or 1265636.3.415_7.peg or 1265636.3.711_7.peg or 1265636.3.712_6.peg | -
(S)-2-Aceto-2-hydroxybutanoate isomerase | (S)-2-Aceto-2-hydroxybutanoate ⇌ (R)-3-Hydroxy-3-methyl-2-oxopentanoate | cytosol | 1.1.1.86, 5.4.99.3 | (SA03_RS10330 or WP_000024941.1) or (WP_000024941.1 or SA03_RS10330) | -
(R)-2,3-Dihydroxy-3-methylpentanoate:NADP+ oxidoreductase | (R)-2,3-Dihydroxy-3-methylpentanoate + NADP+ ⇌ (R)-3-Hydroxy-3-methyl-2-oxopentanoate + H+ + NADPH | cytosol | 1.1.1.86 | (SA03_RS10330 or WP_000024941.1) or (WP_000024941.1 or SA03_RS10330) | -
ketol-acid reductoisomerase (2-Acetolactate) | (S)-2-Aceto-2-hydroxybutanoate + H+ + NADPH ⇌ (R)-2,3-Dihydroxy-3-methylpentanoate + NADP+ | cytosol | 1.1.1.86 | 1265636.3.704.peg | -
Dihydroxy-acid dehydratase (2,3-dihydroxy-3-methylpentanoate) | (R)-2,3-Dihydroxy-3-methylpentanoate → 3-methyl-2-oxopentanoate + H2O | cytosol | 4.2.1.9 | 1265636.3.709.peg | -
pyruvatethiamin diphosphate acetaldehydetransferase | H+ + Pyruvate + Thiamine diphosphate → CO2 + Hydroxy ethyl Thiamin diphosphate | cytosol | 2.2.1.6 | SA03_RS21565 or ((SA03_RS14875 or SA03_RS10370 or SA03_RS09005) and (SA03_RS09010 or SA03_RS10365 or SA03_RS14880 or WP_001563086.1)) or SA03_RS09195 or WP_000168438.1 or SA03_RS21565 | -
2-Acetolactate pyruvate-lyase (carboxylating) | (S)-2-Acetolactate + Thiamine diphosphate ⇌ Hydroxy ethyl Thiamin diphosphate + Pyruvate | cytosol | 2.2.1.6 | 1265636.3.1714_6.peg or 1265636.3.1715_7.peg or 1265636.3.414_6.peg or 1265636.3.415_7.peg or 1265636.3.711_7.peg or 1265636.3.712_6.peg | -
acetolactate synthase | H+ + 2 Pyruvate → (S)-2-Acetolactate + CO2 | cytosol | 2.2.1.6 | WP_000168438.1 | -
(S)-2-Acetolactate isomerase | (S)-2-Acetolactate ⇌ 2-Oxo-3-hydroxyisovalerate | cytosol | 5.4.99.3, 1.1.1.86 | 1265636.3.704.peg | -
ketol-acid reductoisomerase (2,3-dihydroxy-3-methylbutanoate) | (R)-2,3-Dihydroxy-3-methylbutanoate + NADP+ ⇌ 2-Oxo-3-hydroxyisovalerate + H+ + NADPH | cytosol | 1.1.1.86 | 1265636.3.704.peg | -
ketol-acid reductoisomerase (2,3-dihydroxy-3-methylbutanoate) | (R)-2,3-Dihydroxy-3-methylbutanoate + NADP+ ⇌ (S)-2-Acetolactate + H+ + NADPH | cytosol | 1.1.1.86 | 1265636.3.704.peg | -
Lipoamide synthase | S-Acetyldihydrolipoamide + Thiamine diphosphate → Hydroxy ethyl Thiamin diphosphate + lipoamide | cytosol | 1.2.4.1 | SA03_RS09195 | -
3-isopropylmalate dehydrogenase (EC 1.1.1.85) | 3-Carboxy-2-hydroxy-4-methylpentanoate + NAD+ ⇌ 3-Carboxy-4-methyl-2-oxopentanoate + H+ + NADH | cytosol | 1.1.1.85 | 1265636.3.411.peg | -
2-Oxo-4-methyl-3-carboxypentanoate decarboxylation | 3-Carboxy-4-methyl-2-oxopentanoate + H+ → 4-methyl-2-oxopentanoate + CO2 | cytosol | 1.1.1.85 | - | -
3-isopropylmalate dehydratase | 3-Carboxy-2-hydroxy-4-methylpentanoate ⇌ 2-Isopropylmaleate + H2O | cytosol | 4.2.1.33 | 1265636.3.2143_16.peg or 1265636.3.2144_15.peg or 1265636.3.409_16.peg or 1265636.3.410_15.peg | -
2-isopropylmalate hydratase | 2-Isopropylmaleate + H2O ⇌ 3-Carboxy-3-hydroxy-4-methylpentanoate | cytosol | 4.2.1.33 | 1265636.3.2143_16.peg or 1265636.3.2144_15.peg or 1265636.3.409_16.peg or 1265636.3.410_15.peg | -
2-Methylacetyl-CoA thiolase | 2-methylacetoacetyl-CoA(4-) + CoA → Acetyl-CoA + Propanoyl-CoA | cytosol | 2.3.1.16 | SA03_RS21485 or WP_000438781.1 or WP_001248128.1 or SA03_RS10000 | -
(2R,3S)-2-methylmalyl-CoA hydro-lyase (2-methylfumaryl-CoA-forming) | L-erythro-3-Methylmalyl-CoA ⇌ H2O + H+ + Mesaconyl-CoA | cytosol | - | SA03_RS21480 or SA03_RS09995 | -
methylmalonate-semialdehyde dehydrogenase (propanol) | CoA + NAD+ + Propanal → H+ + NADH + Propanoyl-CoA | cytosol | 1.2.1.27 | SA03_RS20850 | -
methylmalonate-semialdehyde dehydrogenase (malonic semialdehyde) | CoA + 3-oxopropanoate + NAD+ → Acetyl-CoA + CO2 + NADH | cytosol | 1.2.1.27 | SA03_RS27225 | -
L-Valine carboxy-lyase | H+ + L-valine ⇌ CO2 + Isobutylamine | cytosol | - | WP_000992186.1 | -

Subsystem: Valine, leucine, and isoleucine metabolism